Escherichia_albertii_Metacyc (JunGeng/Microbiota-D3): UDP-N-acetylmuramoyl-pentapeptide biosynthesis II (lysine-containing)
Organism: Escherichia albertii
6 reactions and 7 genes.

- L-glutamate <=> D-glutamate in the system. glutamate racemase (EC 5.1.1.3), encoded by murI.
- ATP + UDP-N-acetyl-alpha-D-muramoyl-L-alanine + D-glutamate => ADP + H+ + phosphate + UDP-N-acetyl-alpha-D-muramoyl-L-alanyl-D-glutamate in the system. UDP-N-acetylmuramoylalanine--D-glutamate ligase;UDP-N-acetylmuramoyl-L-alaninemdashD-glutamate ligase (EC 6.3.2.9), encoded by WP_000796490.1.
- ATP + 2 D-alanine => ADP + D-alanyl-D-alanine + H+ + phosphate in the system. D-alanine-D-alanine ligase;D-alaninemdashD-alanine ligase;D-alanine--D-alanine ligase;D-alanine:D-alanine ligase (EC 6.3.2.4), encoded by ddlB or WP_059227098.1.
- phosphoenolpyruvate + UDP-N-acetyl-alpha-D-glucosamine => phosphate + UDP-N-acetyl-alpha-D-glucosamine-enolpyruvate in the system. UDP-N-acetylglucosamine 1-carboxyvinyltransferase;UDP-N-acetylglucosamine enolpyruvyl transferase (EC 2.5.1.7), encoded by murA.
- NADPH + H+ + UDP-N-acetyl-alpha-D-glucosamine-enolpyruvate => NADP+ + UDP-N-acetyl-alpha-D-muramate in the system. UDP-N-acetylenolpyruvylglucosamine reductase;UDP-N-acetylenolpyruvoylglucosamine reductase (EC 1.3.1.98), encoded by WP_001016686.1.
- ATP + L-alanine + UDP-N-acetyl-alpha-D-muramate => ADP + UDP-N-acetyl-alpha-D-muramoyl-L-alanine + H+ + phosphate in the system. UDP-N-acetylmuramatemdashL-alanine ligase;UDP-N-acetylmuramate--L-alanine ligase;UDP-N-acetylmuramoyl--L-alanine ligase (EC 6.3.2.8), encoded by WP_001096061.1.

Genes: murI, ddlB, WP_059227098.1, WP_001016686.1, murA, WP_000796490.1, WP_001096061.1